Propanoate metabolism in Sphingomonas sp. Leaf357
Subsystem of Sphingomonas_sp__Leaf357_SEED_model (roschlec/phdproject), a genome-scale metabolic model of Sphingomonas sp. Leaf357. It holds 8 reactions and 6 genes.
The model file names no subsystems; reactions are grouped by the subsystem or pathway that their identifiers have in BiGG, VMH, KEGG or MetaCyc, so a group may be only a fragment of its pathway.

1. (S)-2-Methyl-3-oxopropanoyl-CoA:pyruvate carboxyltransferase (rxn00678_c0), EC 2.1.3.1
   Pyruvate + D-methylmalonyl-CoA ⇌ Oxaloacetate + Propionyl-CoA  (cytosol_0)
   Genes: fig|1736350.4.peg.3544

2. Malonyl CoA pyruvate carboxytransferase (rxn00258_c0), EC 2.1.3.1
   Pyruvate + Malonyl-CoA ⇌ Acetyl-CoA + Oxaloacetate  (cytosol_0)
   Genes: fig|1736350.4.peg.3544

3. Propanoate:CoA ligase (ADP-forming) (rxn00669_c0), EC 6.2.1.13
   ATP + CoA + Propionate ⇌ ADP + Phosphate + Propionyl-CoA  (cytosol_0)
   Genes: unknown gene and (fig|1736350.4.peg.2533 or fig|1736350.4.peg.959)

4. 3 oxopropanoate NADP oxidoreductase CoA malonylating (rxn00532_c0), EC 1.2.1.-, 1.2.1.18, 1.2.1.75
   NADP + CoA + 3-Oxopropanoate ⇌ NADPH + H+ + Malonyl-CoA  (cytosol_0)
   Genes: fig|1736350.4.peg.1948

5. ATP propanoate adenylyltransferase (rxn00986_c0), EC 6.2.1.1, 6.2.1.17
   PPi + Propionyladenylate → ATP + Propionate  (cytosol_0)
   Genes: fig|1736350.4.peg.2533 or fig|1736350.4.peg.959

6. Propionyladenylate CoA propionyltransferase (rxn00675_c0), EC 6.2.1.1, 6.2.1.17
   CoA + Propionyladenylate → AMP + H+ + Propionyl-CoA  (cytosol_0)
   Genes: fig|1736350.4.peg.959 or fig|1736350.4.peg.2533

7. (S)-Methylmalonyl-CoA hydrolase (rxn01995_c0), EC 3.1.2.17
   H2O + D-methylmalonyl-CoA ⇌ CoA + H+ + Methylmalonate  (cytosol_0)
   Genes: fig|1736350.4.peg.1232

8. 2-Hydroxybutyrate:NAD+ oxidoreductase (rxn00741_c0), EC 1.1.1.27
   NAD + 2-Hydroxybutyrate ⇌ NADH + H+ + 2-Oxobutyrate  (cytosol_0)
   Genes: fig|1736350.4.peg.730

Genes: fig|1736350.4.peg.3544, fig|1736350.4.peg.1948, fig|1736350.4.peg.2533, fig|1736350.4.peg.959, fig|1736350.4.peg.1232, fig|1736350.4.peg.730